MetaCyc:purine deoxyribonucleosides salvage in an organism or community that the file does not name
Subsystem of Model Exported from COBRA Toolbox (emilpaulitz/PCM), a genome-scale metabolic model of an organism or community that the file does not name. It holds 3 reactions and 4 genes.

reaction | equation | compartment | EC | gene rule | PMID
ATP:dAMP phosphotransferase | Adenosine 5-triphosphate + dAMP <=> Adenosine 5-diphosphate + dADP | chloroplast | 2.7.4.3 | Lj1g3v4578890.1 or Lj5g3v2133680.1 | -
ATP:dADP phosphotransferase | Adenosine 5-triphosphate + dADP => Adenosine 5-diphosphate + dATP | chloroplast | 2.7.4.6 | Lj4g3v1389120.1 or Lj4g3v3003910.1 | -
ATP:dGDP phosphotransferase | Adenosine 5-triphosphate + H+, proton + dGDP => Adenosine 5-diphosphate + dGTP | chloroplast | 2.7.4.6 | Lj4g3v1389120.1 or Lj4g3v3003910.1 | -